Cardiolipin Biosynthesis CL(18:0/20:3(11Z,14Z,17Z)/16:1(9Z)/20:5(5Z,8Z,11Z,14Z,17Z)) (SMP0213215)

Organism: Homo sapiens
Category: Metabolite Pathway / Metabolic

Reactions among these elements
1. Dihydroxyacetone phosphate + NADH => Glycerol 3-phosphate + NAD; catalyst: Glycerol-3-phosphate dehydrogenase [NAD(+)], cytoplasmic (GPD1)

Proteins
Glycerol-3-phosphate dehydrogenase [NAD(+)], cytoplasmic (GPD1, P21695); 1-Acyl-sn-glycerol-3-phosphate acyltransferase epsilon (AGPAT5, Q9NUQ2); Phosphatidate cytidylyltransferase 2 (CDS2, O95674); CDP-diacylglycerol--glycerol-3-phosphate 3-phosphatidyltransferase, mitochondrial (PGS1, Q32NB8); Phosphatidylglycerophosphatase and protein-tyrosine phosphatase 1 (PTPMT1, Q8WUK0); Cardiolipin synthase (CRLS1, Q9UJA2); Glycerol-3-phosphate acyltransferase

Genes in the diagram
GPAM

Metabolites
CDP-DG(16:1(9Z)/20:5(5Z,8Z,11Z,14Z,17Z)); Coenzyme A; Cytidine monophosphate; Cytidine triphosphate; Dihydroxyacetone phosphate; Eicosatrienoyl-CoA; Glycerol 3-phosphate; Heptadecanoyl-CoA; Hydrogen Ion; LysoPA(18:0/0:0); NAD; NADH; PG(16:0/16:0); Phosphate; Pyrophosphate; Water

Summary
Cardiolipin (CL) is an important component of the inner mitochondrial membrane where it constitutes about 20% of the total lipid composition. It is essential for the optimal function of numerous enzymes that are involved in mitochondrial energy metabolism (Wikipedia). Cardiolipin biosynthesis occurs mainly in the mitochondria, but there also exists an alternative synthesis route for CDP-diacylglycerol that takes place in the endoplasmic reticulum. This second route may supplement this pathway. All membrane-localized enzymes are coloured dark green in the image. First, dihydroxyacetone phosphate (or glycerone phosphate) from glycolysis is used by the cytosolic enzyme glycerol-3-phosphate dehydrogenase [NAD(+)] to synthesize sn-glycerol 3-phosphate. Second, the mitochondrial outer membrane enzyme glycerol-3-phosphate acyltransferase esterifies an acyl-group to the sn-1 position of sn-glycerol 3-phosphate to form 1-acyl-sn-glycerol 3-phosphate (lysophosphatidic acid or LPA). Third, the enzyme 1-acyl-sn-glycerol-3-phosphate acyltransferase converts LPA into phosphatidic acid (PA or 1,2-diacyl-sn-glycerol 3-phosphate) by esterifying an acyl-group to the sn-2 position of the glycerol backbone. PA is then transferred to the inner mitochondrial membrane to continue cardiolipin synthesis. Fourth, magnesium-dependent phosphatidate cytidylyltransferase catalyzes the conversion of PA into CDP-diacylglycerol. Fifth, CDP-diacylglycerol--glycerol-3-phosphate 3-phosphatidyltransferase synthesizes phosphatidylglycerophosphate (PGP). Sixth, phosphatidylglycerophosphatase and protein-tyrosine phosphatase dephosphorylates PGP to form phosphatidylglycerol (PG). Last, cardiolipin synthase catalyzes the synthesis of cardiolipin by transferring a phosphatidyl group from a second CDP-diacylglycerol to PG. It requires a divalent metal cation cofactor.

References
PMID 16678169, PMID 21173190, PMID 22409430, PMID 16460752, PMID 24549054, PMID 7772607, PMID 14702039, PMID 17974005